Cardiolipin Biosynthesis CL(8:0/10:0/18:2(9Z,11Z)/i-22:0) (SMP0667298)

Organism: Rattus norvegicus
Category: Metabolite Pathway / Metabolic
Propagated by homology from SMP0226367

Summary
Cardiolipin (CL) is an important component of the inner mitochondrial membrane where it constitutes about 20% of the total lipid composition. It is essential for the optimal function of numerous enzymes that are involved in mitochondrial energy metabolism (Wikipedia). Cardiolipin biosynthesis occurs mainly in the mitochondria, but there also exists an alternative synthesis route for CDP-diacylglycerol that takes place in the endoplasmic reticulum. This second route may supplement this pathway. All membrane-localized enzymes are coloured dark green in the image. First, dihydroxyacetone phosphate (or glycerone phosphate) from glycolysis is used by the cytosolic enzyme glycerol-3-phosphate dehydrogenase [NAD(+)] to synthesize sn-glycerol 3-phosphate. Second, the mitochondrial outer membrane enzyme glycerol-3-phosphate acyltransferase esterifies an acyl-group to the sn-1 position of sn-glycerol 3-phosphate to form 1-acyl-sn-glycerol 3-phosphate (lysophosphatidic acid or LPA). Third, the enzyme 1-acyl-sn-glycerol-3-phosphate acyltransferase converts LPA into phosphatidic acid (PA or 1,2-diacyl-sn-glycerol 3-phosphate) by esterifying an acyl-group to the sn-2 position of the glycerol backbone. PA is then transferred to the inner mitochondrial membrane to continue cardiolipin synthesis. Fourth, magnesium-dependent phosphatidate cytidylyltransferase catalyzes the conversion of PA into CDP-diacylglycerol. Fifth, CDP-diacylglycerol--glycerol-3-phosphate 3-phosphatidyltransferase synthesizes phosphatidylglycerophosphate (PGP). Sixth, phosphatidylglycerophosphatase and protein-tyrosine phosphatase dephosphorylates PGP to form phosphatidylglycerol (PG). Last, cardiolipin synthase catalyzes the synthesis of cardiolipin by transferring a phosphatidyl group from a second CDP-diacylglycerol to PG. It requires a divalent metal cation cofactor.

References
PMID 15057822, PMID 22673903, PMID 15489334, PMID 15632090